One subsystem of PJ (cumbof/muODE), a genome-scale metabolic model of an organism or community that the file does not name: 3 reactions and 1 gene.

reaction | equation | compartment | EC | gene rule | PMID
ATP:L-homoserine O-phosphotransferase | ATP + L-Homoserine => H+ + ADP + O-Phospho-L-homoserine | cytosol | 2.7.1.39 | - | -
O-phospho-L-homoserine phosphate-lyase (adding water;L-threonine-forming) | H2O + O-Phospho-L-homoserine <=> Phosphate + L-Threonine | cytosol | 4.2.3.1 | CP102285_1_1690 | -
O-Phospho-4-hydroxy-L-threonine phospho-lyase (adding water) | H2O + 4-(Phosphonooxy)-threonine <=> Phosphate + 4-Hydroxy-L-threonine | cytosol | 4.2.3.1 | CP102285_1_1690 | -

Subsystem: L-threonine biosynthesis